E3M18 (sirno/niche_expansion_data): Methylglyoxal Metabolism
Organism: an organism or community that the file does not name
4 reactions and 5 genes.
The model file names no subsystems; reactions are grouped by the subsystem or pathway that their identifiers have in BiGG, VMH, KEGG or MetaCyc, so a group may be only a fragment of its pathway.

1. Methylglyoxal synthase, EC 4.2.3.3
   Dihydroxyacetone phosphate => Methylglyoxal + Phosphate  (cytosol)
   Genes: SEED_fig_6666666_289143_peg_3847 (can also be spontaneous)

2. Aldose reductase (methylglyoxal), EC 1.1.1.-
   H+ + Methylglyoxal + NADPH => Acetol + NADP+  (cytosol)
   Genes: SEED_fig_6666666_289143_peg_2683

3. Lactoylglutathione lyase, EC 4.4.1.5
   Reduced glutathione + Methylglyoxal => (R)-S-Lactoylglutathione  (cytosol)
   Genes: SEED_fig_6666666_289143_peg_3772 or SEED_fig_6666666_289143_peg_4866

4. Hydroxyacylglutathione hydrolase, EC 3.1.2.6
   H2O + (R)-S-Lactoylglutathione => Reduced glutathione + H+ + D-Lactate  (cytosol)
   Genes: SEED_fig_6666666_289143_peg_4698

Genes: SEED_fig_6666666_289143_peg_2683, SEED_fig_6666666_289143_peg_4698, SEED_fig_6666666_289143_peg_3772, SEED_fig_6666666_289143_peg_4866, SEED_fig_6666666_289143_peg_3847